Carbon fixation pathways in prokaryotes in Bacteroides fragilis (strain 638R)
Subsystem of Path2Models BMID000000141545, a genome-scale metabolic model of Bacteroides fragilis (strain 638R). It holds 26 reactions and 54 genes.
The model assigns no subsystems; reactions are grouped by the KEGG pathway of their KEGG reaction, so a group may be only a fragment of its pathway. Arrows are two-way because the pipeline did not curate directions.

reaction | equation | compartment | EC | gene rule | PMID
MNXR4958_i: Succinate:CoA ligase (ADP-forming) | ADP + phosphate + succinyl-CoA(5-) ⇌ CoA + succinate(2-) + ATP | intracellular | 6.2.1.4, 6.2.1.5 | BF638R_2360 or BF638R_2361 | -
MNXR55430_i: Succinate:(acceptor) oxidoreductase | H(+) + succinate(2-) + FAD ⇌ H(+) + FADH2 + fumarate(2-) | intracellular | 1.3.5.1, 1.3.99.1 | BF638R_4499 or BF638R_4500 or BF638R_4501 | -
MNXR2338_i: (S)-malate hydro-lyase (fumarate-forming) | H2O + fumarate(2-) ⇌ (S)-malate | intracellular | 4.2.1.2 | BF638R_0646 | -
MNXR3464_i: (S)-malate:NAD+ oxidoreductase | H(+) + NADH(2-) + oxaloacetate ⇌ NAD(+) + (S)-malate | intracellular | 1.1.1.299, 1.1.1.37, 1.1.1.38 | BF638R_0537 or BF638R_3828 | -
MNXR14596_i: succinyl-CoA:malate CoA-transferase | succinyl-CoA(5-) + (S)-malate ⇌ (S)-malyl-CoA + succinate(2-) | intracellular | 2.8.3.- | BF638R_2360 or BF638R_2361 | -
MNXR3644_i: 5-methyltetrahydrofolate:NAD+ oxidoreductase | H(+) + NADH(2-) + (6R)-5,10-methylenetetrahydrofolate ⇌ 5-methyltetrahydrofolate(2-) + NAD(+) | intracellular | 1.5.1.20 | BF638R_3947 or MetaCyc_GHND_3841_MONOMER | -
MNXR30609_i: isocitrate hydro-lyase (cis-aconitate-forming) | H2O + cis-aconitate(3-) ⇌ isocitrate(3-) | intracellular | 4.2.1.3 | BF638R_3569 | -
MNXR31729_i: Isocitrate:NADP+ oxidoreductase (decarboxylating) | CO(2) + 2-oxoglutarate + NADPH ⇌ NADP(+) + isocitrate(3-) | intracellular | 1.1.1.42 | BF638R_3568 | -
MNXR3642_i: 5,10-methylenetetrahydrofolate:NADP+ oxidoreductase | (6R)-5,10-methylenetetrahydrofolate + NADP(+) ⇌ (6R)-5,10-methenyltetrahydrofolate + NADPH | intracellular | 1.5.1.5 | BF638R_3084 | -
MNXR3641_i: 5,10-Methenyltetrahydrofolate 5-hydrolase (decyclizing) | H2O + (6R)-5,10-methenyltetrahydrofolate ⇌ H(+) + 10-formyltetrahydrofolate(2-) | intracellular | 3.5.4.9, 6.3.4.3 | BF638R_3084 or MetaCyc_GHND_2986_MONOMER | -
MNXR2319_i: Formate:tetrahydrofolate ligase (ADP-forming) | ATP + formate + (6S)-5,6,7,8-tetrahydrofolate ⇌ 10-formyltetrahydrofolate(2-) + ADP + phosphate | intracellular | 3.5.4.9, 6.3.4.3 | BF638R_2314 or BF638R_0170 or BF638R_2284 or BF638R_2695 or BF638R_3956 or MetaCyc_GHND_2233_MONOMER | -
MNXR443_i: citrate hydro-lyase (cis-aconitate-forming) | H2O + cis-aconitate(3-) ⇌ citrate | intracellular | 4.2.1.3, 4.2.1.4 | BF638R_3569 or MetaCyc_GHND_3459_MONOMER | -
MNXR389_i: acetyl-CoA:oxaloacetate C-acetyltransferase [(pro-S)-carboxymethyl-forming, ADP-phosphorylating] | CoA + citrate + ATP ⇌ acetyl-CoA(4-) + oxaloacetate + ADP + phosphate | intracellular | 2.3.3.8, 4.1.3.6 | BF638R_3567 | -
MNXR453_i: Acetate:CoA ligase (AMP-forming) | diphosphate(3-) + AMP + acetyl-CoA(4-) ⇌ CoA + acetate + ATP | intracellular | 6.2.1.1 | BF638R_0525 | -
MNXR390_i: ATP:acetate phosphotransferase | acetyl phosphate(2-) + ADP ⇌ acetate + ATP | intracellular | 2.7.2.1, 2.7.2.15 | BF638R_0490 or MetaCyc_GHND_470_MONOMER | -
MNXR4502_i: acetyl-CoA:phosphate acetyltransferase | CoA + acetyl phosphate(2-) ⇌ acetyl-CoA(4-) + phosphate | intracellular | 2.3.1.8 | BF638R_0489 or MetaCyc_GHND_469_MONOMER | -
MNXR358_i: Acetyl-CoA:carbon-dioxide ligase (ADP-forming) | H(+) + malonyl-CoA(5-) + ADP + phosphate ⇌ acetyl-CoA(4-) + ATP + bicarbonate | intracellular | 6.4.1.2 | BF638R_1626 or BF638R_3365 | -
MNXR4112_i: Pyruvate:carbon-dioxide ligase (ADP-forming) | pyruvate + ATP + bicarbonate ⇌ H(+) + oxaloacetate + ADP + phosphate | intracellular | 6.4.1.1 | BF638R_2828 or BF638R_1123 or BF638R_2827 or BF638R_3155 or MetaCyc_GHND_2744_MONOMER | -
MNXR4381_i: phosphate:oxaloacetate carboxy-lyase (adding phosphate;phosphoenolpyruvate-forming) | H(+) + oxaloacetate + phosphate ⇌ CO(2) + H2O + phosphoenolpyruvate | intracellular | 4.1.1.31 | BF638R_4326 | -
MNXR3972_i: 2-oxoglutarate:ferredoxin oxidoreductase (decarboxylating) | 2 H(+) + CO(2) + 2 reduced ferredoxin + succinyl-CoA(5-) ⇌ CoA + 2 oxidized ferredoxin + 2-oxoglutarate | intracellular | 1.2.7.3 | BF638R_1655 or BF638R_1656 or BF638R_1658 or BF638R_1659 or BF638R_4321 or BF638R_4322 or BF638R_0023 or BF638R_1634 or BF638R_1636 | -
MNXR56605_i: pyruvate:ferredoxin 2-oxidoreductase (CoA-acetylating) | H(+) + CO(2) + reduced ferredoxin + acetyl-CoA(4-) ⇌ CoA + oxidized ferredoxin + pyruvate | intracellular | 1.2.7.-, 1.2.7.1 | BF638R_0023 or BF638R_1339 or BF638R_1634 or BF638R_4263 or BF638R_3194 | -
MNXR4389_i: ATP:pyruvate,phosphate phosphotransferase | pyruvate + ATP + phosphate ⇌ H(+) + diphosphate(3-) + AMP + phosphoenolpyruvate | intracellular | 2.7.9.1 | BF638R_2565 or MetaCyc_GHND_2491_MONOMER | -
MNXR4414_i: ATP:pyruvate,water phosphotransferase | H2O + pyruvate + ATP ⇌ 2 H(+) + AMP + phosphoenolpyruvate + phosphate | intracellular | 2.7.9.2 | BF638R_4359 | -
MNXR4384_i: Propanoyl-CoA:carbon-dioxide ligase (ADP-forming) | H(+) + (S)-methylmalonyl-CoA(5-) + ADP + phosphate ⇌ ATP + bicarbonate + propionyl-CoA(4-) | intracellular | 6.4.1.3 | BF638R_1625 | -
MNXR3604_i: (R)-Methylmalonyl-CoA CoA-carbonylmutase | succinyl-CoA(5-) ⇌ (R)-methylmalonyl-CoA(5-) | intracellular | 5.4.99.2 | BF638R_3615 or BF638R_3616 | -
MNXR3601_i: Methylmalonyl-CoA epimerase | (R)-methylmalonyl-CoA(5-) ⇌ (S)-methylmalonyl-CoA(5-) | intracellular | 5.1.99.1 | BF638R_3151 | -